AGORA2 Escherichia coli 2851500: N-glycan degradation
Organism: Escherichia coli 2851500
7 reactions and 7 genes.

reaction | equation | compartment | EC | gene rule | PMID
ANANBGANANT: CMP-N-acetylneuraminate:alpha-N-acetylneuraminyl-2,3-beta-D-galactoside alpha-2,8-N-acetylneuraminyltransferase | CMP-N-acetyl-beta-neuraminate(2-) + alpha-N-acetylneuraminosyl-(2->3)-beta-D-galactosyl-(1->4)-beta-D-glucosylceramide(1-) ⇌ CMP + GD3 + proton | cytosol | - | WP_001713165.1 or EC2851500_RS03200 | -
ANANGAANT: CMP-N-acetylneuraminate:alpha-N-acetylneuraminyl-2,3-beta-D-galactoside alpha-2,8-N-acetylneuraminyltransferase | alpha-N-Acetylneuraminyl-2,3-beta-D-galactosyl-R + CMP-N-acetyl-beta-neuraminate(2-) ⇌ alpha-N-Acetylneuraminyl-2,8-alpha-N-acetylneuraminyl-2,3-beta-D- galactosyl-R + CMP + proton | cytosol | - | WP_001713165.1 or EC2851500_RS03200 | -
ANH: Acylneuraminyl hydrolase | N-acetylneuraminate + GT1b ⇌ GQ1 + Water | cytosol | - | WP_001713434.1 | -
ANMNLH: Acylneuraminyl hydrolase | N-acetylneuraminate + D-galactosyl-N-acylsphingosine + proton ⇌ N-Acetylneuraminyl-Galactosylceramide + Water | cytosol | - | WP_001713434.1 | -
BGALPPH: beta-L-galactose-1-phosphate phosphohydrolase | D-galactopyranose 1-phosphate + Water ⇌ L-Galactose + hydrogenphosphate | cytosol | - | WP_001388000.1 | -
GAGDGGCGH: D-Galactosyl-N-acetyl-D-galactosaminyl-(N-acetylneuraminyl)-D- galactosyl-D-glucosylceramide galactohydrolase | ganglioside GM1 + Water ⇌ N-Acetyl-D-galactosaminyl-1,4-beta-N-acetylneuraminyl-2,3-alpha-D- galactosyl-1,4-beta-D-glucosylceramide + D-Galactose | cytosol | - | EC2851500_RS02835 | -
GALGGT: UDP-alpha-D-galactose:D-galactosyl-(1->4)-beta-D-glucosyl-R 3-beta-galactosyltransferase | D-Galactosyl-1,4-beta-D-glucosyl-R + UDP-D-galactose(2-) ⇌ D-Galactosyl-1,3-beta-D-galactosyl-1,4-beta-D-glucosyl-R + proton + UDP | cytosol | - | WP_000139654.1 or EC2851500_RS01955 | -